2702.422 (emmamglass/bacterialvaginosis_interactions): Glycerophospholipid metabolism
Organism: Gardnerella vaginalis
7 reactions and 6 genes.
The model file names no subsystems; reactions are grouped by the subsystem or pathway that their identifiers have in BiGG, VMH, KEGG or MetaCyc, so a group may be only a fragment of its pathway.
Gene identifiers with a prefix, such as tts:Ththe16_1193, appear to be sequence matches in KEGG and can belong to other species.

- ps_BS + H+ <-> Phosphatidylethanolamine + CO2 in the cytosol. Phsophatidyl-L-serine carboxy-lyase (EC 4.1.1.65), encoded by tts:Ththe16_1193.
- CTP + 1,2-diacyl-sn-glycerol 3-phosphate <-> CDP-diacylglycerol + PPi in the cytosol. CTP:phosphatidate cytidyltransferase (EC 2.7.7.41), encoded by gvg:HMPREF0421_20811.
- CDP-diacylglycerol + Phosphatidylglycerol <-> Cardiolipin + CMP + H+ in the cytosol. Cdp-Diacylglycerol:Phosphatidylglycerol 3-Phosphatidyltransferase (EC 2.7.8.-), encoded by gvg:HMPREF0421_20814.
- Glycerol-3-phosphate + CDP-diacylglycerol <-> Phosphatidylglycerophosphate + CMP + H+ in the cytosol. CDPdiacylglycerol:sn-glycerol-3-phosphate 3-phosphatidyltransferase (EC 2.7.8.5), encoded by gvg:HMPREF0421_20860 or gvg:HMPREF0421_20870.
- NAD + Glycerol-3-phosphate <-> NADH + H+ + Glycerone-phosphate in the cytosol. 1.1.1.8-RXN (EC 1.1.1.94), encoded by gvh:HMPREF9231_1244.
- NADP + Glycerol-3-phosphate <-> NADPH + H+ + Glycerone-phosphate in the cytosol. Glycerol-3-Phosphate Dehydrogenase (Nad(P)+)-(Nadp) (EC 1.1.1.94), encoded by gvh:HMPREF9231_1244.
- CTP + Glycerol-3-phosphate <-> PPi + CDPglycerol in the cytosol. CTP:sn-glycerol-3-phosphate cytidylyltransferase (EC 2.7.7.39), no gene assigned.

Genes: tts:Ththe16_1193, gvg:HMPREF0421_20811, gvg:HMPREF0421_20814, gvg:HMPREF0421_20860, gvg:HMPREF0421_20870, gvh:HMPREF9231_1244